Pathway: Biosynthesis of secondary metabolites - Francisella hispaniensis 3523 (part 2 of 2)
KEGG pathway fcn01110
Organism: Francisella hispaniensis 3523 (Prokaryotes > Bacteria > other Gammaproteobacteria > Francisella)
Derived from the reference map by orthology, which does not show that the pathway is active here.

Further reactions
L-Lysine <=> Cadaverine. L-Lysine <=> Cadaverine + CO2 (R00462, EC 4.1.1.18). Catalysed by lysine decarboxylase: FN3523_0462.
L-Glutamate + L-Cysteine => gamma-L-Glutamyl-L-cysteine. ATP + L-Glutamate + L-Cysteine <=> ADP + Orthophosphate + gamma-L-Glutamyl-L-cysteine (R00894, EC 6.3.2.2). Catalysed by glutamate---cysteine ligase: FN3523_0262.
trans,trans-Farnesyl diphosphate <=> di-trans,poly-cis-Undecaprenyl diphosphate. trans,trans-Farnesyl diphosphate + 8 Isopentenyl diphosphate <=> di-trans,poly-cis-Undecaprenyl diphosphate + 8 Diphosphate (R06447, EC 2.5.1.31). Catalysed by undecaprenyl diphosphate synthase: FN3523_0217.
trans,trans-Farnesyl diphosphate <=> all-trans-Octaprenyl diphosphate. trans,trans-Farnesyl diphosphate + 5 Isopentenyl diphosphate <=> all-trans-Octaprenyl diphosphate + 5 Diphosphate (R09248, EC 2.5.1.90). Catalysed by octaprenyl-diphosphate synthase: FN3523_0855.
Acyl-carrier protein + Malonyl-CoA <=> Malonyl-[acyl-carrier protein]. Malonyl-CoA + Acyl-carrier protein <=> CoA + Malonyl-[acyl-carrier protein] (R01626, EC 2.3.1.39). Catalysed by [acyl-carrier-protein] S-malonyltransferase: FN3523_1402.
Acetyl-CoA <=> Malonyl-CoA. ATP + Acetyl-CoA + HCO3- <=> ADP + Orthophosphate + Malonyl-CoA (R00742, EC 6.4.1.2). Catalysed by acetyl-CoA carboxylase, biotin carboxylase subunit: FN3523_0506; acetyl-CoA carboxylase carboxyl transferase subunit alpha: FN3523_1571; acetyl-CoA carboxylase carboxyl transferase subunit beta: FN3523_0257; acetyl-CoA carboxylase biotin carboxyl carrier protein: FN3523_0505.
Acetate <=> Acetyl-CoA. ATP + Acetate + CoA <=> AMP + Diphosphate + Acetyl-CoA (R00235, EC 6.2.1.1). Catalysed by acetyl-CoA synthetase: FN3523_0735.
Propanoyl-CoA + Acetyl-CoA <=> 2-Methylacetoacetyl-CoA. Propanoyl-CoA + Acetyl-CoA <=> CoA + 2-Methylacetoacetyl-CoA (R00927, EC 2.3.1.16). Catalysed by acetyl-CoA acyltransferase: FN3523_1505.
Malonyl-CoA <=> Dodecanoyl-[acyl-carrier protein]. Malonyl-CoA + Acetyl-CoA <=> Dodecanoyl-[acyl-carrier protein] (R11671). Catalysed by 3-oxoacyl-[acyl-carrier protein] reductase: FN3523_1403; enoyl-[acyl-carrier protein] reductase I: FN3523_1294; [acyl-carrier-protein] S-malonyltransferase: FN3523_1402.
L-Aspartate <=> Oxaloacetate. L-Aspartate + 2-Oxoglutarate <=> Oxaloacetate + L-Glutamate (R00355, EC 2.6.1.1). Catalysed by aspartate aminotransferase: FN3523_0375, FN3523_1181, FN3523_1792.
Oxaloacetate <=> Phosphoenolpyruvate. ATP + Oxaloacetate <=> ADP + Phosphoenolpyruvate + CO2 (R00341, EC 4.1.1.49). Catalysed by phosphoenolpyruvate carboxykinase (ATP): FN3523_1266.
Pyruvate <=> Phosphoenolpyruvate. ATP + Pyruvate <=> ADP + Phosphoenolpyruvate (R00200, EC 2.7.1.40). Catalysed by pyruvate kinase: FN3523_1394.
Pyruvate <=> Acetyl-CoA. Pyruvate + CoA + NAD+ <=> Acetyl-CoA + CO2 + NADH + H+ (R00209, EC 1.2.1.104). Catalysed by pyruvate dehydrogenase E1 component: FN3523_1555; dihydrolipoyl dehydrogenase: FN3523_1553; pyruvate dehydrogenase E2 component (dihydrolipoyllysine-residue acetyltransferase): FN3523_1554.
Sinapyl alcohol <=> Syringyl lignin (R03919, EC 1.11.1.21). Catalysed by catalase-peroxidase: FN3523_0578.
L-Tyrosine <=> 3-(4-Hydroxyphenyl)pyruvate. L-Tyrosine + 2-Oxoglutarate <=> 3-(4-Hydroxyphenyl)pyruvate + L-Glutamate (R00734, EC 2.6.1.1). Catalysed by aspartate aminotransferase: FN3523_0375, FN3523_1181, FN3523_1792.
Coniferyl alcohol <=> Guaiacyl lignin (R02596, EC 1.11.1.21). Catalysed by catalase-peroxidase: FN3523_0578.
4-Coumaryl alcohol <=> p-Hydroxyphenyl lignin (R04007, EC 1.11.1.21). Catalysed by catalase-peroxidase: FN3523_0578.
Dimethylallyl diphosphate <=> tRNA containing 6-isopentenyladenosine. Dimethylallyl diphosphate + tRNA adenine <=> Diphosphate + tRNA containing 6-isopentenyladenosine (R01122, EC 2.5.1.75). Catalysed by tRNA dimethylallyltransferase: FN3523_0826.
Dimethylallyl diphosphate <=> 1-Hydroxy-2-methyl-2-butenyl 4-diphosphate. Dimethylallyl diphosphate + 2 Oxidized ferredoxin + H2O <=> 1-Hydroxy-2-methyl-2-butenyl 4-diphosphate + 2 Reduced ferredoxin + 2 H+ (R08210, EC 1.17.7.4). Catalysed by 4-hydroxy-3-methylbut-2-en-1-yl diphosphate reductase: FN3523_0325.
6-Amino-6-deoxyfutalosine <=> Dehypoxanthine futalosine. 6-Amino-6-deoxyfutalosine + H2O <=> Dehypoxanthine futalosine + Adenine (R10668, EC 3.2.2.30). Catalysed by adenosylhomocysteine/aminodeoxyfutalosine nucleosidase: FN3523_0448.
Menaquinone <=> Menaquinol. Menaquinone + H+ + NADH <=> Menaquinol + NAD+ (R02964, EC 1.6.5.2). Catalysed by NAD(P)H dehydrogenase (quinone): FN3523_0170, FN3523_1350.
Phylloquinol <=> Phylloquinone. Phylloquinone + NADH + H+ <=> Phylloquinol + NAD+ (R03816, EC 1.6.5.2). Catalysed by NAD(P)H dehydrogenase (quinone): FN3523_0170, FN3523_1350.
L-Histidine <=> Histamine. L-Histidine <=> Histamine + CO2 (R01167, EC 4.1.1.22). Catalysed by histidine decarboxylase: FN3523_0651.
2-Oxoglutarate <=> Succinyl-CoA. 2-Oxoglutarate + CoA + NAD+ <=> Succinyl-CoA + CO2 + NADH + H+ (R08549, EC 1.2.1.105). Catalysed by 2-oxoglutarate dehydrogenase E1 component: FN3523_1694; dihydrolipoyl dehydrogenase: FN3523_1553; 2-oxoglutarate dehydrogenase E2 component (dihydrolipoamide succinyltransferase): FN3523_1693.
Uroporphyrinogen I <=> Coproporphyrinogen I. Uroporphyrinogen I <=> Coproporphyrinogen I + 4 CO2 (R04972, EC 4.1.1.37). Catalysed by uroporphyrinogen decarboxylase: FN3523_1731.
Heme <=> Heme O. Heme + H2O + trans,trans-Farnesyl diphosphate <=> Heme O + Diphosphate (R07411, EC 2.5.1.141). Catalysed by heme o synthase: FN3523_0185.
3-Phospho-D-glycerate <=> 3-Phospho-D-glyceroyl phosphate. ATP + 3-Phospho-D-glycerate <=> ADP + 3-Phospho-D-glyceroyl phosphate (R01512, EC 2.7.2.3). Catalysed by phosphoglycerate kinase: FN3523_1395.
3-Phospho-D-glycerate <=> 3-Phosphonooxypyruvate. 3-Phospho-D-glycerate + NAD+ <=> 3-Phosphonooxypyruvate + NADH + H+ (R01513, EC 1.1.1.95). Catalysed by D-3-phosphoglycerate dehydrogenase / 2-oxoglutarate reductase: FN3523_1317.
L-Serine <=> Pyruvate. L-Serine <=> Pyruvate + Ammonia (R00220, EC 4.3.1.17). Catalysed by L-serine dehydratase: FN3523_1129.
L-Serine <=> O-Phospho-L-serine. O-Phospho-L-serine + H2O <=> L-Serine + Orthophosphate (R00582, EC 3.1.3.3). Catalysed by phosphoserine phosphatase: FN3523_1137.
O-Phospho-L-serine <=> 3-Phosphonooxypyruvate. O-Phospho-L-serine + 2-Oxoglutarate <=> 3-Phosphonooxypyruvate + L-Glutamate (R04173, EC 2.6.1.52). Catalysed by phosphoserine aminotransferase: FN3523_1060.
L-Serine <=> L-Cysteine. L-Serine + Hydrogen sulfide <=> L-Cysteine + H2O (R00891, EC 4.2.1.22). Catalysed by cystathionine beta-synthase: FN3523_0707.
L-Serine <=> L-Cystathionine. L-Serine + L-Homocysteine <=> L-Cystathionine + H2O (R01290, EC 4.2.1.22). Catalysed by cystathionine beta-synthase: FN3523_0707.
2-(2'-Methylthio)ethylmalic acid <=> 3-(2'-Methylthio)ethylmalic acid (R08620, EC 4.2.1.170). Catalysed by 3-isopropylmalate/(R)-2-methylmalate dehydratase large subunit: FN3523_0040.
2-Oxo-5-methylthiopentanoic acid <=> Homomethionine. 2-Oxo-5-methylthiopentanoic acid + L-Amino acid <=> Homomethionine + 2-Oxo acid (R08622, EC 2.6.1.-). Catalysed by branched-chain amino acid aminotransferase: FN3523_0042.
2-Phospho-D-glycerate <=> Phosphoenolpyruvate. 2-Phospho-D-glycerate <=> Phosphoenolpyruvate + H2O (R00658, EC 4.2.1.11). Catalysed by enolase 1/2/3: FN3523_0566.
2-Phospho-D-glycerate <=> 3-Phospho-D-glycerate (R01518, EC 5.4.2.12). Catalysed by 2,3-bisphosphoglycerate-independent phosphoglycerate mutase: FN3523_0598.
Ammonia <=> L-Glutamine. L-Glutamine + H2O <=> L-Glutamate + Ammonia (R00256, EC 3.5.1.2, 6.3.5.5). Catalysed by glutaminase: FN3523_0156; carbamoyl-phosphate synthase large subunit: FN3523_0021; carbamoyl-phosphate synthase small subunit: FN3523_0022.
L-Proline <=> (S)-1-Pyrroline-5-carboxylate. L-Proline + NAD+ <=> (S)-1-Pyrroline-5-carboxylate + NADH + H+ (R01248, EC 1.5.1.2). Catalysed by pyrroline-5-carboxylate reductase: FN3523_1534.
L-Proline <=> (S)-1-Pyrroline-5-carboxylate. L-Proline + NADP+ <=> (S)-1-Pyrroline-5-carboxylate + NADPH + H+ (R01251, EC 1.5.1.2). Catalysed by pyrroline-5-carboxylate reductase: FN3523_1534.
L-Proline <=> (S)-1-Pyrroline-5-carboxylate. L-Proline + Quinone <=> (S)-1-Pyrroline-5-carboxylate + Hydroquinone (R01253, EC 1.5.5.2). Catalysed by RHH-type transcriptional regulator, proline utilization regulon repressor / proline dehydrogenase / delta 1-pyrroline-5-carboxylate dehydrogenase: FN3523_1166.
ATP + Glycerol <=> ADP + sn-Glycerol 3-phosphate (R00847, EC 2.7.1.30). Catalysed by glycerol kinase: FN3523_1647.
CDP-diacylglycerol <=> Phosphatidylserine. CDP-diacylglycerol + L-Serine <=> CMP + Phosphatidylserine (R01800, EC 2.7.8.8). Catalysed by CDP-diacylglycerol---serine O-phosphatidyltransferase: FN3523_0327.
Phosphatidylserine <=> Phosphatidylethanolamine. Phosphatidylserine <=> Phosphatidylethanolamine + CO2 (R02055, EC 4.1.1.65). Catalysed by phosphatidylserine decarboxylase: FN3523_0436.
Phosphatidate <=> CDP-diacylglycerol. CTP + Phosphatidate <=> Diphosphate + CDP-diacylglycerol (R01799, EC 2.7.7.41). Catalysed by phosphatidate cytidylyltransferase: FN3523_0218.
CDP-diacylglycerol <=> Phosphatidylcholine. CDP-diacylglycerol + Choline <=> CMP + Phosphatidylcholine (R05794, EC 2.7.8.24). Catalysed by phosphatidylcholine synthase: FN3523_1538.
Phosphatidate <=> 1-Acyl-sn-glycerol 3-phosphate. Phosphatidate + CoA <=> 1-Acyl-sn-glycerol 3-phosphate + Acyl-CoA (R02241, EC 2.3.1.51). Catalysed by 1-acyl-sn-glycerol-3-phosphate acyltransferase: FN3523_1819, FN3523_1820.
Phosphatidylcholine <=> 1,2-Diacyl-sn-glycerol. Phosphatidylcholine + H2O <=> 1,2-Diacyl-sn-glycerol + Choline phosphate (R01312, EC 3.1.4.3). Catalysed by phospholipase C: FN3523_0069.
Phosphatidylethanolamine <=> 1,2-Diacyl-sn-glycerol. Phosphatidylethanolamine + H2O <=> 1,2-Diacyl-sn-glycerol + Ethanolamine phosphate (R02052, EC 3.1.4.3). Catalysed by phospholipase C: FN3523_0069.
ADP <=> ATP. ATP + NDP <=> ADP + Nucleoside triphosphate (R00331, EC 2.7.4.6). Catalysed by nucleoside-diphosphate kinase: FN3523_0256.
S-Adenosylmethioninamine + Putrescine <=> Spermidine. S-Adenosylmethioninamine + Putrescine <=> 5'-Methylthioadenosine + Spermidine (R01920, EC 2.5.1.16). Catalysed by spermidine synthase: FN3523_0490.
L-Ornithine <=> L-Proline. L-Ornithine <=> L-Proline + Ammonia (R00671, EC 4.3.1.12). Catalysed by ornithine cyclodeaminase: FN3523_1510.
sn-Glycerol 3-phosphate <=> Glycerone phosphate. sn-Glycerol 3-phosphate + NAD+ <=> Glycerone phosphate + NADH + H+ (R00842, EC 1.1.1.94). Catalysed by glycerol-3-phosphate dehydrogenase (NAD(P)+): FN3523_0362.
sn-Glycerol 3-phosphate <=> Glycerone phosphate. sn-Glycerol 3-phosphate + NADP+ <=> Glycerone phosphate + NADPH + H+ (R00844, EC 1.1.1.94). Catalysed by glycerol-3-phosphate dehydrogenase (NAD(P)+): FN3523_0362.
sn-Glycerol 3-phosphate <=> Glycerone phosphate. sn-Glycerol 3-phosphate + FAD <=> Glycerone phosphate + FADH2 (R00848, EC 1.1.5.3). Catalysed by glycerol-3-phosphate dehydrogenase: FN3523_1646.
sn-Glycerol 3-phosphate <=> 1-Acyl-sn-glycerol 3-phosphate. Acyl phosphate + sn-Glycerol 3-phosphate <=> 1-Acyl-sn-glycerol 3-phosphate + Orthophosphate (R12241, EC 2.3.1.275). Catalysed by acyl phosphate:glycerol-3-phosphate acyltransferase: FN3523_0764.
D-Ribulose 5-phosphate <=> D-Xylulose 5-phosphate (R01529, EC 5.1.3.1). Catalysed by ribulose-phosphate 3-epimerase: FN3523_1292.
2-Polyprenyl-6-methoxyphenol <=> 2-Polyprenyl-6-methoxy-1,4-benzoquinone. 2-Polyprenyl-6-methoxyphenol + Oxygen <=> 2-Polyprenyl-6-methoxy-1,4-benzoquinone + H2O (R08773, EC 1.14.13.-). Catalysed by 2-octaprenyl-6-methoxyphenol hydroxylase: FN3523_1305.
2-Polyprenyl-6-methoxy-1,4-benzoquinone <=> 2-Polyprenyl-3-methyl-6-methoxy-1,4-benzoquinone. 2-Polyprenyl-6-methoxy-1,4-benzoquinone + S-Adenosyl-L-methionine <=> 2-Polyprenyl-3-methyl-6-methoxy-1,4-benzoquinone + S-Adenosyl-L-homocysteine (R08774). Catalysed by demethylmenaquinone methyltransferase / 2-methoxy-6-polyprenyl-1,4-benzoquinol methylase: FN3523_0420.
2-Polyprenyl-3-methyl-6-methoxy-1,4-benzoquinone <=> 2-Polyprenyl-3-methyl-5-hydroxy-6-methoxy-1,4-benzoquinone. 2-Polyprenyl-3-methyl-6-methoxy-1,4-benzoquinone + Reduced acceptor + Oxygen <=> 2-Polyprenyl-3-methyl-5-hydroxy-6-methoxy-1,4-benzoquinone + Acceptor + H2O (R08775, EC 1.14.13.-). Catalysed by 3-demethoxyubiquinol 3-hydroxylase: FN3523_1083.
D-Fructose 1,6-bisphosphate <=> Glycerone phosphate + D-Glyceraldehyde 3-phosphate (R01068, EC 4.1.2.13). Catalysed by fructose-bisphosphate aldolase, class II: FN3523_1393.
D-Glyceraldehyde 3-phosphate <=> Glycerone phosphate (R01015, EC 5.3.1.1). Catalysed by triosephosphate isomerase (TIM): FN3523_1690.
D-Glyceraldehyde 3-phosphate <=> 3-Phospho-D-glyceroyl phosphate. D-Glyceraldehyde 3-phosphate + Orthophosphate + NAD+ <=> 3-Phospho-D-glyceroyl phosphate + NADH + H+ (R01061, EC 1.2.1.12). Catalysed by glyceraldehyde 3-phosphate dehydrogenase (phosphorylating): FN3523_1396.
D-Glyceraldehyde 3-phosphate + D-Fructose 6-phosphate <=> D-Erythrose 4-phosphate + D-Xylulose 5-phosphate. D-Fructose 6-phosphate + D-Glyceraldehyde 3-phosphate <=> D-Erythrose 4-phosphate + D-Xylulose 5-phosphate (R01067, EC 2.2.1.1). Catalysed by transketolase: FN3523_1397.
D-Glyceraldehyde 3-phosphate + Sedoheptulose 7-phosphate <=> D-Xylulose 5-phosphate + D-Ribose 5-phosphate. Sedoheptulose 7-phosphate + D-Glyceraldehyde 3-phosphate <=> D-Ribose 5-phosphate + D-Xylulose 5-phosphate (R01641, EC 2.2.1.1). Catalysed by transketolase: FN3523_1397.
D-Ribose 5-phosphate <=> 5-Phospho-alpha-D-ribose 1-diphosphate. ATP + D-Ribose 5-phosphate <=> AMP + 5-Phospho-alpha-D-ribose 1-diphosphate (R01049, EC 2.7.6.1). Catalysed by ribose-phosphate pyrophosphokinase: FN3523_0663.
D-Ribose 5-phosphate <=> D-Ribulose 5-phosphate (R01056, EC 5.3.1.6). Catalysed by ribose 5-phosphate isomerase A: FN3523_1229.
D-Glyceraldehyde 3-phosphate + Sedoheptulose 7-phosphate <=> D-Erythrose 4-phosphate + D-Fructose 6-phosphate. Sedoheptulose 7-phosphate + D-Glyceraldehyde 3-phosphate <=> D-Erythrose 4-phosphate + D-Fructose 6-phosphate (R08575, EC 2.2.1.2). Catalysed by transaldolase: FN3523_1094.
D-Fructose 6-phosphate <=> D-Fructose 1,6-bisphosphate. D-Fructose 1,6-bisphosphate + H2O <=> D-Fructose 6-phosphate + Orthophosphate (R00762, EC 3.1.3.11). Catalysed by fructose-1,6-bisphosphatase II: FN3523_0278.
2-Oxoadipate <=> Glutaryl-CoA. 2-Oxoadipate + CoA + NAD+ <=> Glutaryl-CoA + CO2 + NADH + H+ (R01933, EC 1.2.1.-). Catalysed by dihydrolipoyl dehydrogenase: FN3523_1553; 2-oxoglutarate dehydrogenase E2 component (dihydrolipoamide succinyltransferase): FN3523_1693.
Indole <=> L-Tryptophan. L-Serine + Indole <=> L-Tryptophan + H2O (R00674, EC 4.2.1.20). Catalysed by tryptophan synthase alpha chain: FN3523_1809; tryptophan synthase beta chain: FN3523_1808.
S-Adenosyl-L-methionine <=> S-Adenosylmethioninamine. S-Adenosyl-L-methionine + H+ <=> S-Adenosylmethioninamine + CO2 (R00178, EC 4.1.1.50). Catalysed by S-adenosylmethionine decarboxylase: FN3523_0489.
L-Arginine <=> Agmatine. L-Arginine <=> Agmatine + CO2 (R00566, EC 4.1.1.19). Catalysed by arginine decarboxylase: FN3523_0491.
Agmatine <=> N-Carbamoylputrescine. Agmatine + H2O <=> N-Carbamoylputrescine + Ammonia (R01416, EC 3.5.3.12). Catalysed by agmatine deiminase: FN3523_0492.
Prephenate <=> 3-(4-Hydroxyphenyl)pyruvate. Prephenate + NAD+ <=> 3-(4-Hydroxyphenyl)pyruvate + CO2 + NADH + H+ (R01728, EC 1.3.1.12). Catalysed by chorismate mutase / prephenate dehydrogenase: FN3523_0034.
Isocitrate <=> Oxalosuccinate. Isocitrate + NADP+ <=> Oxalosuccinate + NADPH + H+ (R01899, EC 1.1.1.42). Catalysed by isocitrate dehydrogenase: Isocitrate dehydrogenase [NADP] (FN3523_1500).
Oxalosuccinate <=> 2-Oxoglutarate. Oxalosuccinate <=> 2-Oxoglutarate + CO2 (R00268, EC 1.1.1.42). Catalysed by isocitrate dehydrogenase: Isocitrate dehydrogenase [NADP].
(S)-Malate <=> Fumarate. (S)-Malate <=> Fumarate + H2O (R01082, EC 4.2.1.2). Catalysed by fumarate hydratase, class I: FN3523_0313; fumarate hydratase, class II: FN3523_0208.
D-Glucose 1-phosphate <=> alpha-D-Glucose 6-phosphate (R00959, EC 5.4.2.2). Catalysed by phosphoglucomutase: FN3523_0474.
alpha-D-Glucose 6-phosphate <=> beta-D-Glucose 6-phosphate (R02739, EC 5.3.1.9). Catalysed by glucose-6-phosphate isomerase: FN3523_0612.
alpha-D-Glucose 6-phosphate <=> beta-D-Fructose 6-phosphate (R02740, EC 5.3.1.9). Catalysed by glucose-6-phosphate isomerase: FN3523_0612.
alpha-D-Glucose 6-phosphate <=> D-Fructose 6-phosphate (R13199, EC 5.3.1.9). Catalysed by glucose-6-phosphate isomerase: FN3523_0612.
D-Glucose 1-phosphate <=> D-Glucose 6-phosphate (R08639, EC 5.4.2.2). Catalysed by phosphoglucomutase: FN3523_0474.
D-Glucose 6-phosphate <=> D-Glucose. ATP + D-Glucose <=> ADP + D-Glucose 6-phosphate (R00299, EC 2.7.1.2). Catalysed by glucokinase: FN3523_0421; glucokinase: FN3523_0562, FN3523_0563, FN3523_0975.
D-Glucose 6-phosphate <=> D-Fructose 6-phosphate (R00771, EC 5.3.1.9). Catalysed by glucose-6-phosphate isomerase: FN3523_0612.
1D-myo-Inositol 3-phosphate <=> myo-Inositol. 1D-myo-Inositol 3-phosphate + H2O <=> myo-Inositol + Orthophosphate (R01187, EC 3.1.3.25). Catalysed by myo-inositol-1(or 4)-monophosphatase: FN3523_1410.
Starch <=> D-Glucose 1-phosphate. Starch + Orthophosphate <=> Amylose + D-Glucose 1-phosphate (R02111, EC 2.4.1.1). Catalysed by glycogen phosphorylase: FN3523_0477; 4-alpha-glucanotransferase: FN3523_0478; pullulanase: FN3523_0472.
alpha,alpha-Trehalose <=> D-Glucose. alpha,alpha-Trehalose + H2O <=> 2 D-Glucose (R00010, EC 3.2.1.28). Catalysed by alpha,alpha-trehalase: Trehalase (FN3523_1392).
Succinate <=> Succinyl-CoA. ATP + Succinate + CoA <=> ADP + Orthophosphate + Succinyl-CoA (R00405, EC 6.2.1.5). Catalysed by succinyl-CoA synthetase alpha subunit: FN3523_0534; succinyl-CoA synthetase beta subunit: FN3523_0535.
Succinate <=> Fumarate. Quinone + Succinate <=> Hydroquinone + Fumarate (R02164, EC 1.3.5.1). Catalysed by succinate dehydrogenase flavoprotein subunit: FN3523_1696; succinate dehydrogenase iron-sulfur subunit: FN3523_1695; succinate dehydrogenase cytochrome b subunit: FN3523_1698; succinate dehydrogenase membrane anchor subunit: FN3523_1697.
Penicillin <=> Penicilloic acid. Penicillin + H2O <=> Penicilloic acid (R06363, EC 3.5.2.6). Catalysed by beta-lactamase class A: FN3523_0669, FN3523_0802.
Fe-coproporphyrin III <=> Coproporphyrin III. Fe-coproporphyrin III + 2 H+ <=> Coproporphyrin III + Fe2+ (R11329, EC 4.99.1.9). Catalysed by protoporphyrin/coproporphyrin ferrochelatase: FN3523_0749.
Aminofructose 6-phosphate <=> Iminoerythrose 4-phosphate. Aminofructose 6-phosphate + D-Ribose 5-phosphate <=> Iminoerythrose 4-phosphate + Sedoheptulose 7-phosphate (R06590, EC 2.2.1.1). Catalysed by transketolase: FN3523_1397.
AMP <=> ADP. ATP + AMP <=> 2 ADP (R00127, EC 2.7.4.3). Catalysed by adenylate kinase: FN3523_1177.
IMP <=> 1-(5'-Phosphoribosyl)-5-formamido-4-imidazolecarboxamide. IMP + H2O <=> 1-(5'-Phosphoribosyl)-5-formamido-4-imidazolecarboxamide (R01127, EC 3.5.4.10). Catalysed by phosphoribosylaminoimidazolecarboxamide formyltransferase / IMP cyclohydrolase: FN3523_0161.
IMP <=> Xanthosine 5'-phosphate. IMP + NAD+ + H2O <=> Xanthosine 5'-phosphate + NADH + H+ (R01130, EC 1.1.1.205). Catalysed by IMP dehydrogenase: FN3523_0610.
Xanthosine 5'-phosphate <=> Xanthine. Xanthosine 5'-phosphate + Diphosphate <=> Xanthine + 5-Phospho-alpha-D-ribose 1-diphosphate (R02142, EC 2.4.2.8). Catalysed by hypoxanthine phosphoribosyltransferase: FN3523_0163.
Xanthosine <=> Xanthine. Xanthosine + Orthophosphate <=> Xanthine + alpha-D-Ribose 1-phosphate (R02297, EC 2.4.2.1). Catalysed by purine-nucleoside phosphorylase: FN3523_0618.
L-Asparagine <=> L-Aspartate. L-Asparagine + H2O <=> L-Aspartate + Ammonia (R00485, EC 3.5.1.1). Catalysed by L-asparaginase: FN3523_0787, FN3523_1251; L-asparaginase / beta-aspartyl-peptidase: FN3523_1247.
Sulfate <=> Adenylyl sulfate. ATP + Sulfate <=> Diphosphate + Adenylyl sulfate (R00529, EC 2.7.7.4). Catalysed by sulfate adenylyltransferase subunit 1: FN3523_0850; sulfate adenylyltransferase subunit 2: FN3523_0848.
L-Asparagine <=> L-Aspartate. ATP + L-Aspartate + L-Glutamine + H2O <=> AMP + Diphosphate + L-Asparagine + L-Glutamate (R00578, EC 6.3.5.4). Catalysed by asparagine synthase (glutamine-hydrolysing): FN3523_0841, FN3523_1485.
Ethanol <=> Acetaldehyde. Ethanol + NAD+ <=> Acetaldehyde + NADH + H+ (R00754, EC 1.1.1.1). Catalysed by S-(hydroxymethyl)glutathione dehydrogenase / alcohol dehydrogenase: FN3523_0374.
5-Phosphoribosylamine <=> 5-Phospho-alpha-D-ribose 1-diphosphate. 5-Phosphoribosylamine + Diphosphate + L-Glutamate <=> L-Glutamine + 5-Phospho-alpha-D-ribose 1-diphosphate + H2O (R01072, EC 2.4.2.14). Catalysed by amidophosphoribosyltransferase: FN3523_1772.
L-Leucine <=> 4-Methyl-2-oxopentanoate. L-Leucine + 2-Oxoglutarate <=> 4-Methyl-2-oxopentanoate + L-Glutamate (R01090, EC 2.6.1.42). Catalysed by branched-chain amino acid aminotransferase: FN3523_0042.
alpha-D-Glucose <=> beta-D-Glucose (R01602, EC 5.1.3.3). Catalysed by aldose 1-epimerase: FN3523_1162.
beta-D-Glucose <=> beta-D-Glucose 6-phosphate. ATP + beta-D-Glucose <=> ADP + beta-D-Glucose 6-phosphate (R01600, EC 2.7.1.2). Catalysed by glucokinase: FN3523_0421; glucokinase: FN3523_0562, FN3523_0563, FN3523_0975.
alpha-D-Glucose <=> alpha-D-Glucose 6-phosphate. ATP + alpha-D-Glucose <=> ADP + alpha-D-Glucose 6-phosphate (R01786, EC 2.7.1.2). Catalysed by glucokinase: FN3523_0421; glucokinase: FN3523_0562, FN3523_0563, FN3523_0975.
5-Phosphoribosylamine <=> 5'-Phosphoribosylglycinamide. ATP + 5-Phosphoribosylamine + Glycine <=> ADP + Orthophosphate + 5'-Phosphoribosylglycinamide (R04144, EC 6.3.4.13). Catalysed by fusion protein PurCD: FN3523_0384.
5'-Phosphoribosylglycinamide <=> 5'-Phosphoribosyl-N-formylglycinamide. 10-Formyltetrahydrofolate + 5'-Phosphoribosylglycinamide <=> Tetrahydrofolate + 5'-Phosphoribosyl-N-formylglycinamide (R04325, EC 2.1.2.2). Catalysed by phosphoribosylglycinamide formyltransferase 1: FN3523_0385.
5'-Phosphoribosyl-N-formylglycinamide <=> 2-(Formamido)-N1-(5'-phosphoribosyl)acetamidine. ATP + 5'-Phosphoribosyl-N-formylglycinamide + L-Glutamine + H2O <=> ADP + Orthophosphate + 2-(Formamido)-N1-(5'-phosphoribosyl)acetamidine + L-Glutamate (R04463, EC 6.3.5.3). Catalysed by phosphoribosylformylglycinamidine synthase: FN3523_1771.
2-(Formamido)-N1-(5'-phosphoribosyl)acetamidine <=> Aminoimidazole ribotide. ATP + 2-(Formamido)-N1-(5'-phosphoribosyl)acetamidine <=> ADP + Orthophosphate + Aminoimidazole ribotide (R04208, EC 6.3.3.1). Catalysed by phosphoribosylformylglycinamidine cyclo-ligase: FN3523_0383.
Aminoimidazole ribotide <=> 5-Carboxyamino-1-(5-phospho-D-ribosyl)imidazole. ATP + Aminoimidazole ribotide + HCO3- <=> ADP + Orthophosphate + 5-Carboxyamino-1-(5-phospho-D-ribosyl)imidazole (R07404, EC 6.3.4.18). Catalysed by 5-(carboxyamino)imidazole ribonucleotide synthase: FN3523_0387.
5-Carboxyamino-1-(5-phospho-D-ribosyl)imidazole <=> 1-(5-Phospho-D-ribosyl)-5-amino-4-imidazolecarboxylate (R07405, EC 5.4.99.18). Catalysed by 5-(carboxyamino)imidazole ribonucleotide mutase: FN3523_0386.
1-(5-Phospho-D-ribosyl)-5-amino-4-imidazolecarboxylate <=> 1-(5'-Phosphoribosyl)-5-amino-4-(N-succinocarboxamide)-imidazole. ATP + 1-(5-Phospho-D-ribosyl)-5-amino-4-imidazolecarboxylate + L-Aspartate <=> ADP + Orthophosphate + 1-(5'-Phosphoribosyl)-5-amino-4-(N-succinocarboxamide)-imidazole (R04591, EC 6.3.2.6). Catalysed by fusion protein PurCD: FN3523_0384.
1-(5'-Phosphoribosyl)-5-amino-4-(N-succinocarboxamide)-imidazole <=> 1-(5'-Phosphoribosyl)-5-amino-4-imidazolecarboxamide. 1-(5'-Phosphoribosyl)-5-amino-4-(N-succinocarboxamide)-imidazole <=> Fumarate + 1-(5'-Phosphoribosyl)-5-amino-4-imidazolecarboxamide (R04559, EC 4.3.2.2). Catalysed by adenylosuccinate lyase: FN3523_1762.
1-(5'-Phosphoribosyl)-5-amino-4-imidazolecarboxamide <=> 1-(5'-Phosphoribosyl)-5-formamido-4-imidazolecarboxamide. 10-Formyltetrahydrofolate + 1-(5'-Phosphoribosyl)-5-amino-4-imidazolecarboxamide <=> Tetrahydrofolate + 1-(5'-Phosphoribosyl)-5-formamido-4-imidazolecarboxamide (R04560, EC 2.1.2.3). Catalysed by phosphoribosylaminoimidazolecarboxamide formyltransferase / IMP cyclohydrolase: FN3523_0161.
5'-Phosphoribosylglycinamide <=> 5'-Phosphoribosyl-N-formylglycinamide. Formate + ATP + 5'-Phosphoribosylglycinamide <=> ADP + Orthophosphate + 5'-Phosphoribosyl-N-formylglycinamide (R06974, EC 6.3.1.21). Catalysed by phosphoribosylglycinamide formyltransferase 2: FN3523_1815.
2-Octaprenyl-6-methoxy-1,4-benzoquinone <=> 2-Octaprenyl-3-methyl-6-methoxy-1,4-benzoquinone. 2-Octaprenyl-6-methoxy-1,4-benzoquinone + S-Adenosyl-L-methionine <=> 2-Octaprenyl-3-methyl-6-methoxy-1,4-benzoquinone + S-Adenosyl-L-homocysteine (R04990). Catalysed by demethylmenaquinone methyltransferase / 2-methoxy-6-polyprenyl-1,4-benzoquinol methylase: FN3523_0420.
2-Octaprenyl-3-methyl-5-hydroxy-6-methoxy-1,4-benzoquinone <=> Ubiquinone-8. 2-Octaprenyl-3-methyl-5-hydroxy-6-methoxy-1,4-benzoquinone + S-Adenosyl-L-methionine <=> Ubiquinone-8 + S-Adenosyl-L-homocysteine (R05614, EC 2.1.1.64). Catalysed by 2-polyprenyl-6-hydroxyphenyl methylase / 3-demethylubiquinone-9 3-methyltransferase: FN3523_0297.
UDP-glucose <=> D-Glucose 1-phosphate. UTP + D-Glucose 1-phosphate <=> Diphosphate + UDP-glucose (R00289, EC 2.7.7.9). Catalysed by UTP--glucose-1-phosphate uridylyltransferase: FN3523_0734.
D-Fructose <=> D-Fructose 6-phosphate. ATP + D-Fructose <=> ADP + D-Fructose 6-phosphate (R00760, EC 2.7.1.4). Catalysed by fructokinase: FN3523_0596.
Sucrose <=> D-Fructose. Sucrose + H2O <=> D-Fructose + D-Glucose (R00801, EC 3.2.1.20, 3.2.1.26). Catalysed by alpha-glucosidase: FN3523_0899; beta-fructofuranosidase: FN3523_0037.
Enzyme N6-(dihydrolipoyl)lysine + NAD+ <=> Enzyme N6-(lipoyl)lysine + NADH + H+ (R07618, EC 1.8.1.4). Catalysed by dihydrolipoyl dehydrogenase: FN3523_1553.

Other genes on the map
FN3523_0043: Pyruvate,phosphate dikinase [K01006; EC 2.7.9.1]
FN3523_1400: Phosphate:acyl-ACP acyltransferase PlsX [K03621; EC 2.3.1.274]
FN3523_0493: N-carbamoylputrescine amidase [K12251; EC 3.5.1.53]
FN3523_1750: Siderophore biosynthesis protein [K28702; EC 6.3.2.-]
FN3523_1752: Diaminopimelate decarboxylase [K28703; EC 4.1.1.-]

Modules complete in this genome
Valine/isoleucine biosynthesis, pyruvate => valine / 2-oxobutanoate => isoleucine (M00019)
Shikimate pathway, phosphoenolpyruvate + erythrose-4P => chorismate (M00022)
Tryptophan biosynthesis, chorismate => tryptophan (M00023)
Threonine biosynthesis, aspartate => homoserine => threonine (M00018)
Leucine biosynthesis, 2-oxoisovalerate => 2-oxoisocaproate (M00432)
Rhizoferrin biosynthesis, ornithine + citrate => rhizoferrin (M01057)
